One subsystem of AGORA2 Escherichia coli KTE72, a genome-scale metabolic model of Escherichia coli KTE72, version 2.01: 20 reactions and 13 genes.

1. adenosylcobinamide-phosphate synthase, EC 6.3.1.10
   adenosyl-cobyric acid + 1-Aminopropan-2-ol + ATP => Adenosyl cobinamide + ADP + H+ + phosphate  (cytosol)
   Genes: 1182679.3.1258.peg

2. Adenosyl cobinamide kinase, EC 2.7.1.156
   Adenosyl cobinamide + ATP => Adenosyl cobinamide phosphate + ADP + H+  (cytosol)
   Genes: A1UG_RS11035 or (A1UG_RS23620 or WP_000951865.1)

3. Adenosyl cobinamide phosphate guanyltransferase, EC 2.7.1.156
   Adenosyl cobinamide phosphate + GTP + H+ => Adenosine-GDP-cobinamide + Diphosphate  (cytosol)
   Genes: 1182679.3.2200_35.peg

4. Adenosylcobalamin 5-phosphate synthase, EC 3.1.3.73
   Adenosine-GDP-cobinamide + N1-(alpha-D-ribosyl)-5,6-dimethylbenzimidazole => Adenosylcobalamin + GMP + H+  (cytosol)
   Genes: 1182679.3.2199_37.peg

5. cob(I)alamin adenosyltransferase, EC 2.5.1.17
   ATP + Cob(I)alamin + H+ <=> Adenosylcobalamin + triphosphate(5-)  (cytosol)

6. Cobinamide adenyltransferase, EC 2.5.1.17
   ATP + Cobinamide + H+ <=> Adenosyl cobinamide + triphosphate(5-)  (cytosol)
   Genes: A1UG_RS14420

7. Adenosyl cobinamide kinase (GTP), EC 2.7.1.156
   Adenosyl cobinamide + GTP => Adenosyl cobinamide phosphate + GDP + H+  (cytosol)
   Genes: A1UG_RS11035 or (A1UG_RS23620 or WP_000951865.1)

8. adenosylcobinamide-phosphate synthase, EC 6.3.1.10
   adenosyl-cobyric acid + D-1-Aminopropan-2-ol O-phosphate + ATP => Adenosyl cobinamide phosphate + ADP + H+ + phosphate  (cytosol)
   Genes: 1182679.3.1258.peg

9. precorrin-4 C11-methyltransferase, EC 2.1.1.133
   S-Adenosyl-L-methionine + cobalt-precorrin 4 => S-Adenosyl-L-homocysteine + cobalt-precorrin 5 + H+  (cytosol)

10. S adenosyl L methionine precorrin 1 C methyltransferase
   S-Adenosyl-L-methionine + Precorrin 1 <=> S-Adenosyl-L-homocysteine + dihydrosirohydrochlorin  (cytosol)
   Genes: A1UG_RS03115

11. S adenosyl L methionine uroporphyrinogen III C methyltransferase
   S-Adenosyl-L-methionine + Uroporphyrinogen III <=> S-Adenosyl-L-homocysteine + H+ + Precorrin 1  (cytosol)
   Genes: A1UG_RS03115

12. sirohydrochlorin dehydrogenase (NAD), EC 1.3.1.76, 2.1.1.107
   dihydrosirohydrochlorin + NAD+ => H+ + NADH + sirohydrochlorin  (cytosol)
   Genes: 1182679.3.3865_1_2.peg or 1182679.3.3865_1_2.peg

13. sirohydrochlorin ferrochelatase, EC 2.1.1.107, 1.3.1.76, 4.99.1.4
   Fe2+ + sirohydrochlorin => 3 H+ + Siroheme  (cytosol)
   Genes: A1UG_RS03115

14. precorrin-5 C1-methyltransferase, EC 2.1.1.-
   S-Adenosyl-L-methionine + cobalt-precorrin 5 + H2O => Acetaldehyde + S-Adenosyl-L-homocysteine + cobalt-precorrin 6 + H+  (cytosol)

15. Oxygen Independent coproporphyrinogen-III oxidase, EC 1.3.99.22
   2 S-Adenosyl-L-methionine + Coproporphyrinogen III => 2 CO2 + 2 5-Deoxyadenosine + 2 L-methionine + Protoporphyrinogen IX  (cytosol)
   Genes: A1UG_RS00540

16. protoporphyrinogen oxidase (anaerobic), EC 1.3.3.4
   3 Fumarate + Protoporphyrinogen IX => Protoporphyrin + 3 Succinate  (cytosol)
   Genes: A1UG_RS00625

17. cob(II)yrinic acid a,c-diamide reductase, EC 1.16.8.1
   2 Cob(II)yrinate a,c diamide + NADH => 2 Cob(I)yrinate a,c diamide + H+ + NAD+  (cytosol)

18. cob(I)yrinic acid a,c-diamide adenosyltransferase, EC 2.5.1.17
   ATP + Cob(I)yrinate a,c diamide + H+ => Adenosyl cobyrinate diamide + triphosphate(5-)  (cytosol)
   Genes: 1182679.3.1465_31.peg

19. L threonine kinase, EC 2.7.1.177
   ATP + L-threonine => ADP + H+ + L-Threonine O-3-phosphate  (cytosol)

20. alpha-ribazole 5-phosphate phosphatase, EC 3.1.3.-
   N1-(5-Phospho-alpha-D-ribosyl)-5,6-dimethylbenzimidazole + H2O => phosphate + N1-(alpha-D-ribosyl)-5,6-dimethylbenzimidazole  (cytosol)
   Genes: A1UG_RS18025

Genes: 1182679.3.2200_35.peg, 1182679.3.1258.peg, A1UG_RS11035, A1UG_RS23620, WP_000951865.1, 1182679.3.2199_37.peg, A1UG_RS14420, A1UG_RS00540, 1182679.3.1465_31.peg, A1UG_RS03115, A1UG_RS00625, A1UG_RS18025, 1182679.3.3865_1_2.peg

Subsystem: Vitamin B12 metabolism